Alternate Carbon Metabolism in an organism or community that the file does not name
Subsystem of 761 (emmaatlls/git_repository_emma), a genome-scale metabolic model of an organism or community that the file does not name. It holds 124 reactions and 145 genes.
The model file names no subsystems; reactions are grouped by the subsystem or pathway that their identifiers have in BiGG, VMH, KEGG or MetaCyc, so a group may be only a fragment of its pathway.

- 2-dehydro-3-deoxy-D-arabinonate <=> Glycolaldehyde + Pyruvate in the cytosol. 2-dehydro-3-deoxy-D-arabinonate Aldolase, encoded by CMKDEE_03840.
- 2-Dehydro-3-deoxy-D-galactonate 6-phosphate <=> Glyceraldehyde 3-phosphate + Pyruvate in the cytosol. 2-dehydro-3-deoxy-6-phosphogalactonate aldolase (EC 4.1.2.21, 4.1.2.55), encoded by CMKDEE_03312.
- Glyceraldehyde 3-phosphate + H2O => D-Glyceraldehyde + Phosphate in the cytosol. Glyceraldehyde-3-phosphate phosphatase, encoded by CMKDEE_03534.
- D-Glyceraldehyde + H+ + NADH <=> Glycerol + NAD+ in the cytosol. Alcohol dehydrogenase (glycerol) (EC 1.1.1.21, 1.1.1.72), encoded by CMKDEE_01575 or CMKDEE_01582 or CMKDEE_01849 or CMKDEE_01974 or CMKDEE_02494 or CMKDEE_04364.
- ATP + Glycerol => ADP + Glycerol 3-phosphate + H+ in the cytosol. Glycerol kinase (EC 2.7.1.30), encoded by CMKDEE_04411.
- Glycerol 3-phosphate + NADP+ <=> Dihydroxyacetone phosphate + H+ + NADPH in the cytosol. Glycerol-3-phosphate dehydrogenase (NADP) (EC 1.1.1.94), encoded by CMKDEE_04376.
- Dihydroxyacetone phosphate + H2O => Dihydroxyacetone + Phosphate in the cytosol. Alkaline phosphatase (EC 3.1.3.1, 3.1.3.2), encoded by CMKDEE_00385.
- Dihydroxyacetone + Phosphoenolpyruvate => Dihydroxyacetone phosphate + Pyruvate in the cytosol. Dihydroxyacetone phosphotransferase (EC 2.7.1.121), encoded by CMKDEE_04307.
- L-Fuculose 1-phosphate <=> Dihydroxyacetone phosphate + L-Lactaldehyde in the cytosol. L-fuculose 1-phosphate aldolase (EC 4.1.2.17), encoded by CMKDEE_04545 or CMKDEE_04794.
- H2O + L-Lactaldehyde + NAD+ => 2 H+ + L-Lactate + NADH in the cytosol. Lactaldehyde dehydrogenase (EC 1.2.1.22), encoded by CMKDEE_00686 or CMKDEE_01573 or CMKDEE_02003 or CMKDEE_02494 or CMKDEE_02575.
- H+ + L-Lactaldehyde + NADH <=> (S)-Propane-1,2-diol + NAD+ in the cytosol. Lacaldehyde reductase (S-propane-1,2-diol forming) (EC 1.1.1.77), encoded by CMKDEE_01582 or CMKDEE_01974.
- Methylisocitrate <=> Pyruvate + Succinate in the cytosol. Methylisocitrate lyase (EC 4.1.3.30), encoded by CMKDEE_00185 or CMKDEE_01128 or CMKDEE_01498 or CMKDEE_03430.
- 3-Methylbutanoic acid + Succinyl-CoA <=> Isovaleryl-CoA + Succinate in the cytosol. 3-oxoacid CoA-transferase (Succinyl-CoA: 3-methylbutanoate), no gene assigned.
- FAD + Isovaleryl-CoA <=> 3-Methylbut-2-enoyl-CoA + FADH2 in the cytosol. 3-Methylbutanoyl-CoA:(acceptor) 2,3-oxidoreductase (EC 1.3.8.4, 1.3.8.7, 1.3.99.10), encoded by CMKDEE_03928.
- Propanoyl-CoA + Succinate => Propionate (n-C3:0) + Succinyl-CoA in the cytosol. Propanoyl-CoA: succinate CoA-transferase (EC 2.8.3.1), encoded by CMKDEE_00587.
- ATP + CoA + Propionate (n-C3:0) => ADP + Phosphate + Propanoyl-CoA in the cytosol. Acetate-CoA ligase (ADP-forming) (EC 6.2.1.13), encoded by CMKDEE_01133 or CMKDEE_02551.
- H2O + Oxaloacetate + Propanoyl-CoA => 2-Methylcitrate + CoA + H+ in the cytosol. 2-methylcitrate synthase (EC 2.3.3.5), encoded by CMKDEE_01129.
- 2-Methylcitrate => Cis-2-Methylaconitate + H2O in the cytosol. 2-methylcitrate dehydratase (EC 4.2.1.79), no gene assigned.
- Cis-2-Methylaconitate + H2O <=> Methylisocitrate in the cytosol. 2-methylisocitrate dehydratase (EC 4.2.1.99), encoded by CMKDEE_01130 or CMKDEE_02336.
- Phosphate + Propanoyl-CoA => CoA + Propanoyl phosphate in the cytosol. Phosphate acetyltransferase (EC 2.3.1.222, 2.3.1.8), encoded by CMKDEE_02791.
- ADP + Propanoyl phosphate <=> ATP + Propionate (n-C3:0) in the cytosol. Propionate kinase (EC 2.7.2.15), encoded by CMKDEE_04417.
- 2-Dehydro-D-gluconate + H+ + NADH => D-Gluconate + NAD+ in the cytosol. 2-dehydro-D-gluconate reductase (NADH), encoded by CMKDEE_02616.
- D-Gluconate + NAD+ <=> 5-Dehydro-D-gluconate + H+ + NADH in the cytosol. 5-keto-D-gluconate 5-reductase, encoded by CMKDEE_03217.
- 5-Dehydro-D-gluconate + H+ + NADPH => D-Gluconate + NADP+ in the cytosol. 5-dehydro-D-gluconate reductase (EC 1.1.1.69), encoded by CMKDEE_03217.
- 5-Dehydro-D-gluconate + H+ + NADH <=> L-Idonate + NAD+ in the cytosol. L-idonate 5-dehydrogenase (EC 1.1.1.264, 1.1.1.366), encoded by CMKDEE_03216.
- 5-Dehydro-D-gluconate + H+ + NADPH => L-Idonate + NADP+ in the cytosol. L-indonate 5-dehydrogenase (NADP) (EC 1.1.1.264), encoded by CMKDEE_03216.
- 2-Dehydro-D-gluconate + H+ + NADPH => D-Gluconate + NADP+ in the cytosol. 2-dehydro-D-gluconate reductase (NADPH) (EC 1.1.1.215), encoded by CMKDEE_02616.
- D-Ribulose 5-phosphate <=> D-Arabinose 5-phosphate in the cytosol. Arabinose-5-phosphate isomerase (EC 5.3.1.13), encoded by CMKDEE_00750 or CMKDEE_03414.
- N-acetylmuramate 6-phosphate + H2O => N-Acetyl-D-glucosamine 6-phosphate + D-Lactate in the cytosol. N-acetylmuramate 6-phosphate hydrolase (EC 4.2.1.126), no gene assigned.
- N-Acetyl-D-glucosamine 6-phosphate + H2O => Acetate + D-Glucosamine 6-phosphate in the cytosol. N-acetylglucosamine-6-phosphate deacetylase (EC 3.5.1.25), encoded by CMKDEE_01736.
- N-Acetyl-D-mannosamine 6-phosphate <=> N-Acetyl-D-glucosamine 6-phosphate in the cytosol. N-acetylmannosamine 6-phosphate epimerase (EC 5.1.3.9), no gene assigned.
- Adenosine + H2O => Adenine + D-Ribose in the cytosol. Adenosine hydrolase (EC 3.2.2.1, 3.2.2.7, 3.2.2.8), encoded by CMKDEE_04493.
- ATP + D-Ribose => ADP + H+ + Alpha-D-Ribose 5-phosphate in the cytosol. Ribokinase (EC 2.7.1.15), encoded by CMKDEE_02829.
- Alpha-D-Ribose 1-phosphate <=> Alpha-D-Ribose 5-phosphate in the cytosol. Phosphopentomutase (EC 5.4.2.2, 5.4.2.7), encoded by CMKDEE_03473.
- Methanol + NAD+ <=> Formaldehyde + H+ + NADH in the cytosol. Alcohol dehydrogenase (methanol) (EC 1.1.1.244), encoded by CMKDEE_01582.
- Butanol + NAD+ <=> Butanal + H+ + NADH in the cytosol. Alcohol dehydrogenase (butanol) (EC 1.1.1.-), encoded by CMKDEE_01974 or CMKDEE_04364.
- Butanal + H2O + NAD+ => Butyrate (n-C4:0) + 2 H+ + NADH in the cytosol. Aldehyde dehydrogenase (butanal, NAD), encoded by CMKDEE_00686.
- Acetyl-CoA + Butyrate (n-C4:0) => Acetate + Butanoyl-CoA in the cytosol. Acetyl-CoA:butyrate-CoA transferase (EC 2.8.3.8), encoded by CMKDEE_04463.
- H2O + NAD+ + Phenylacetaldehyde <=> 2 H+ + NADH + Phenylacetic acid in the cytosol. Aldehyde dehydrogenase (phenylacetaldehyde, NAD) (EC 1.2.1.39, 1.2.1.5), encoded by CMKDEE_00686 or CMKDEE_01573 or CMKDEE_02003 or CMKDEE_02575.
- ATP + CoA + Phenylacetic acid => AMP + Phenylacetyl-CoA + Diphosphate in the cytosol. Phenylacetate-CoA ligase (EC 6.2.1.30), encoded by CMKDEE_02026 or CMKDEE_02579 or CMKDEE_03437.
- H+ + NADPH + O2 + Phenylacetyl-CoA => H2O + NADP+ + Ring 1,2-epoxyphenylacetyl-CoA in the cytosol. Ring 1,2-phenylacetyl-CoA epoxidase (NADPH), encoded by (CMKDEE_02570 and CMKDEE_02571 and CMKDEE_02572) or (CMKDEE_02570 and CMKDEE_02571 and CMKDEE_02572 and CMKDEE_02573 and CMKDEE_02574).
- Ring 1,2-epoxyphenylacetyl-CoA <=> 2-oxepin-2(3H)-ylideneacetyl-CoA in the cytosol. Ring 1,2-epoxyphenylacetyl-CoA isomerase (oxepin-CoA forming), encoded by CMKDEE_02576.
- 2-oxepin-2(3H)-ylideneacetyl-CoA + 2 H2O + NADP+ => 3-oxo-5,6-dehydrosuberyl-CoA + 2 H+ + NADPH in the cytosol. Oxepin-CoA hydrolase/ 3-oxo-5,6-dehydrosuberyl-CoA semialdehyde dehydrogenase (NADP+), encoded by CMKDEE_00611 or CMKDEE_02566.
- 3-oxo-5,6-dehydrosuberyl-CoA + CoA => 2,3-dehydroadipyl-CoA + Acetyl-CoA in the cytosol. 3-oxo-5,6-dehydrosuberyl-CoA thiolase (EC 2.3.1.223), encoded by (CMKDEE_02576 and CMKDEE_02580) or (CMKDEE_02576 and CMKDEE_04465).
- 2,3-dehydroadipyl-CoA + H2O <=> (3S)-3-Hydroxyadipyl-CoA in the cytosol. 2,3-dehydroadipyl-CoA hydratase (EC 4.2.1.17), encoded by CMKDEE_02581.
- (3S)-3-Hydroxyadipyl-CoA + NAD+ <=> H+ + NADH + 3-Oxoadipyl-CoA in the cytosol. 3-hydroxyadipyl-CoA dehydrogenase (NAD+) (EC 1.1.1.157, 1.1.1.35), encoded by CMKDEE_02577.
- Acetyl-CoA + Hexanoate (n-C6:0) => Acetate + Hexanoyl-CoA (n-C6:0CoA) in the cytosol. Acetyl-CoA:hexanoate-CoA transferase (EC 2.8.3.8), encoded by CMKDEE_04463.
- H2O + Phenylacetyl-CoA => CoA + H+ + Phenylacetic acid in the cytosol. Phenylacetyl-CoA thioesterase, encoded by CMKDEE_02578.
- Acetaldehyde + H2O + NAD+ => Acetate + 2 H+ + NADH in the cytosol. Aldehyde dehydrogenase (acetaldehyde, NAD) (EC 1.2.1.3, 1.2.1.5), encoded by CMKDEE_00686 or CMKDEE_00820 or CMKDEE_01534 or CMKDEE_01573 or CMKDEE_02003 or CMKDEE_02494 or CMKDEE_02575 or CMKDEE_04039.
- Acetaldehyde + H2O + NADP+ => Acetate + 2 H+ + NADPH in the cytosol. Aldehyde dehydrogenase (acetaldehyde, NADP) (EC 1.2.1.-, 1.2.1.4, 1.2.1.5), encoded by CMKDEE_00686 or CMKDEE_01061 or CMKDEE_01573 or CMKDEE_02575 or CMKDEE_03163 or CMKDEE_04039.
- Allantoate + 2 H2O + 2 H+ => CO2 + 2 Ammonium + (-)-Ureidoglycolate in the cytosol. Allantoate amidohydrolase (EC 3.5.3.9), encoded by CMKDEE_01771 or CMKDEE_03893.
- D-Altronate => 2-Dehydro-3-deoxy-D-gluconate + H2O in the cytosol. Altronate hydrolase (EC 4.2.1.7), encoded by CMKDEE_03333.
- 2-Dehydro-3-deoxy-D-gluconate + ATP => 2-Dehydro-3-deoxy-D-gluconate 6-phosphate + ADP + H+ in the cytosol. 2-dehydro-3-deoxygluconokinase (EC 2.7.1.178, 2.7.1.45), encoded by CMKDEE_02617 or CMKDEE_03231.
- D Arabinose <=> D-Ribulose in the cytosol. L-fucose isomerase (EC 5.3.1.3), no gene assigned.
- L-ascorbate-6-phosphate + H2O => 3-keto-L-gulonate-6-phosphate + H+ in the cytosol. L-ascorbate 6-phosphate lactonase (EC 3.1.1.-), no gene assigned.
- 3-keto-L-gulonate-6-phosphate + H+ => CO2 + L-Xylulose 5-phosphate in the cytosol. 3-keto-L-gulonate 6-phosphate decarboxylase (EC 4.1.1.85), no gene assigned.
- L-Xylulose 5-phosphate => L-Ribulose 5-phosphate in the cytosol. L-xylulose 5-phosphate 3-epimerase (EC 5.-.-.-, 5.1.3.22), no gene assigned.
- L-Ribulose 5-phosphate <=> D-Xylulose 5-phosphate in the cytosol. L-ribulose-phosphate 4-epimerase (EC 5.1.3.4), encoded by CMKDEE_00628.
- Cyclic diguanosine monophosphate + H2O => 5-Phosphoguanylyl(3->5)guanosine + H+ in the cytosol. 3,5-cyclic-nucleotide phosphodiesterase, encoded by CMKDEE_00383 or CMKDEE_00570 or CMKDEE_01119 or CMKDEE_01507 or CMKDEE_01522 or CMKDEE_01581 or CMKDEE_01828 or CMKDEE_01851 or CMKDEE_02684 or CMKDEE_03127 or CMKDEE_03675 or CMKDEE_03723 or CMKDEE_03945 or CMKDEE_04021 or CMKDEE_04216.
- Cytidine + H2O => Cytosine + D-Ribose in the cytosol. Cytidine hydrolase (EC 3.2.2.3, 3.2.2.8), encoded by CMKDEE_04493.
- Diacetylchitobiose-6-phosphate + H2O => N-Acetyl-D-glucosamine 6-phosphate + N-Acetyl-D-glucosamine in the cytosol. Diacetylchitobiose-6-phosphate hydrolase, no gene assigned.
- 2,4-Dihydroxyhept-2-enedioate => Pyruvate + Succinic semialdehyde in the cytosol. 2,4-dihydroxyhept-2-ene-1,7-dioic acid aldolase (EC 4.1.2.52), encoded by CMKDEE_03656.
- 2,5-diketo-D-gluconate + H+ + NADPH => 2-Dehydro-L-gulonate + NADP+ in the cytosol. 2,5-diketo-D-gluconate reductase, encoded by CMKDEE_00616.
- 2-Dehydro-L-gulonate + H+ + NADH => D-Gluconate + NAD+ in the cytosol. 2-Dehydro-L-gulonate reductase to gluconate (NADH), encoded by CMKDEE_02616 or CMKDEE_03310.
- 2-Dehydro-L-gulonate + H+ + NADPH => D-Gluconate + NADP+ in the cytosol. 2-Dehydro-L-gulonate reductase to gluconate (NADPH), encoded by CMKDEE_02616 or CMKDEE_03310.
- 2-Dehydro-L-gulonate + H+ + NADH => L-Idonate + NAD+ in the cytosol. 2-dehydro-L-gulonate reductase (NADH), encoded by CMKDEE_02616 or CMKDEE_03310.
- 2-Dehydro-L-gulonate + H+ + NADPH => L-Idonate + NADP+ in the cytosol. 2-dehydro-L-gulonate reductase (NADPH), encoded by CMKDEE_02616 or CMKDEE_03310.
- 2,5-diketo-D-gluconate + H+ + NADH => 5-Dehydro-D-gluconate + NAD+ in the cytosol. 2,5-diketo-D-gluconate reductase (NADH), encoded by CMKDEE_02616 or CMKDEE_03310.
- 2,5-diketo-D-gluconate + H+ + NADPH => 5-Dehydro-D-gluconate + NADP+ in the cytosol. 2,5-diketo-D-gluconate reductase (NADPH) (EC 1.1.1.215), encoded by CMKDEE_02616 or CMKDEE_03310.
- ATP + Deoxyribose => 2-Deoxy-D-ribose 5-phosphate + ADP + H+ in the cytosol. Deoxyribokinase (EC 2.7.1.15), no gene assigned.
- 2-Deoxy-D-ribose 1-phosphate <=> 2-Deoxy-D-ribose 5-phosphate in the cytosol. Phosphopentomutase 2 (deoxyribose) (EC 5.4.2.7), no gene assigned.
- H2O + Sucrose 6-phosphate => D-Fructose + D-Glucose 6-phosphate in the cytosol. Beta-fructofuranosidase (EC 3.2.1.26), no gene assigned.
- ATP + D-Fructose => ADP + D-Fructose 6-phosphate + H+ in the cytosol. Hexokinase (D-fructose:ATP) (EC 2.7.1.1, 2.7.1.4), encoded by CMKDEE_01411 or CMKDEE_03539.
- D-Mannose 6-phosphate <=> D-Fructose 6-phosphate in the cytosol. Mannose-6-phosphate isomerase (EC 5.3.1.8), encoded by CMKDEE_00737.
- NAD+ + D-Sorbitol 6-phosphate <=> D-Fructose 6-phosphate + H+ + NADH in the cytosol. Sorbitol-6-phosphate dehydrogenase (EC 1.1.1.140), no gene assigned.
- D-Glucose 1-phosphate <=> D-Glucose 6-phosphate in the cytosol. Phosphoglucomutase (EC 5.4.2.2, 5.4.2.5, 5.4.2.8), encoded by CMKDEE_01648 or CMKDEE_03473.
- D-Glucose 6-phosphate + UDPglucose => H+ + Alpha,alpha'-Trehalose 6-phosphate + UDP in the cytosol. Alpha,alpha-trehalose-phosphate synthase (UDP-forming) (EC 2.4.1.15), encoded by CMKDEE_04419.
- H2O + Alpha,alpha'-Trehalose 6-phosphate => Phosphate + Trehalose in the cytosol. Trehalose-phosphatase (EC 3.1.3.12), encoded by CMKDEE_04417.
- Trehalose <=> Maltose in the cytosol. Maltose trehalose isomerase (EC 5.4.99.16), encoded by CMKDEE_01809.
- Maltose + Maltotriose => D-Glucose + Maltotetraose in the cytosol. Amylomaltase (maltotriose) (EC 2.4.1.25), encoded by CMKDEE_01813.
- Maltopentaose + Phosphate <=> D-Glucose 1-phosphate + Maltotetraose in the cytosol. Maltodextrin phosphorylase (maltopentaose) (EC 2.4.1.1), no gene assigned.
- Maltohexaose + Phosphate <=> D-Glucose 1-phosphate + Maltopentaose in the cytosol. Maltodextrin phosphorylase (maltohexaose) (EC 2.4.1.1), no gene assigned.
- Maltoheptaose + Phosphate <=> D-Glucose 1-phosphate + Maltohexaose in the cytosol. Maltodextrin phosphorylase (maltoheptaose) (EC 2.4.1.1), no gene assigned.
- Maltotetraose => Maltosyltrehalose in the cytosol. Maltooligosyltrehalose synthase (maltotetraose), encoded by CMKDEE_01814.
- H2O + Maltosyltrehalose => Maltose + Trehalose in the cytosol. Maltooligosyltrehalose trehalohydrolase (maltosyltrehalose), encoded by CMKDEE_01812.
- Formyl-CoA(4-) + Oxalate <=> Formate + Oxalyl-CoA in the cytosol. Formyl-CoA Transferase (EC 2.8.3.16), encoded by CMKDEE_00743.
- Glycerol 2-phosphate + H2O => Glycerol + Phosphate in the cytosol. Glycerol-2-phosphate phosphatase (EC 3.1.3.19), encoded by CMKDEE_01387.
- D-Galactarate => 5-Dehydro-4-deoxy-D-glucarate + H2O in the cytosol. Galactarate dehydratase (EC 4.2.1.42), encoded by CMKDEE_02497 or CMKDEE_03455.
- 5-Dehydro-4-deoxy-D-glucarate => 2-Hydroxy-3-oxopropanoate + Pyruvate in the cytosol. 5-dehydro-4-deoxyglucarate aldolase (EC 4.1.2.20), encoded by CMKDEE_03656.
- Hydroxypyruvate <=> 2-Hydroxy-3-oxopropanoate in the cytosol. Hydroxypyruvate isomerase (EC 5.3.1.22), encoded by CMKDEE_00939.
- 2-Hydroxy-3-oxopropanoate + H+ + NADH <=> (R)-Glycerate + NAD+ in the cytosol. Tartronate semialdehyde reductase (EC 1.1.1.60), encoded by CMKDEE_00940 or CMKDEE_02983 or CMKDEE_03776 or CMKDEE_04792.
- D-Galactonate => 2-Dehydro-3-deoxy-D-galactonate + H2O in the cytosol. Galactonate dehydratase (EC 4.2.1.140, 4.2.1.6), encoded by CMKDEE_00461.
- 2-Dehydro-3-deoxy-D-galactonate + ATP => 2-Dehydro-3-deoxy-D-galactonate 6-phosphate + ADP + H+ in the cytosol. 2-dehydro-3-deoxygalactonokinase (EC 2.7.1.178, 2.7.1.58), encoded by CMKDEE_00463 or CMKDEE_03311.
- D-Glucarate => 5-Dehydro-4-deoxy-D-glucarate + H2O in the cytosol. Glucarate dehydratase (EC 4.2.1.40), encoded by CMKDEE_01525 or CMKDEE_04069.
- Galactitol 1-phosphate + NAD+ <=> H+ + NADH + D-Tagatose 6-phosphate in the cytosol. Galactitol-1-phosphate dehydrogenase (EC 1.1.1.251), no gene assigned.
- 6-Phospho-D-gluconate + H2O => D-Gluconate + Phosphate in the cytosol. Phosphogluconate phosphatase, encoded by CMKDEE_04372.
- D-Galacturonate <=> D-Tagaturonate in the cytosol. Glucuronate isomerase (D-galacturonate) (EC 5.3.1.12), encoded by CMKDEE_01306.
- D-Altronate + NAD+ <=> H+ + NADH + D-Tagaturonate in the cytosol. Tagaturonate reductase (EC 1.1.1.58), no gene assigned.
- 3-Phosphohydroxypyruvate + H2O => Hydroxypyruvate + Phosphate in the cytosol. 3-phosphohydroxypyruvate phosphatase, encoded by CMKDEE_02607.
- H+ + Hydroxypyruvate + NADH => (R)-Glycerate + NAD+ in the cytosol. Hydroxypyruvate reductase (NADH) (EC 1.1.1.26, 1.1.1.29, 1.1.1.81), encoded by CMKDEE_01626 or CMKDEE_02616 or CMKDEE_03310 or CMKDEE_03935 or CMKDEE_04724.
- H+ + Hydroxypyruvate + NADPH => (R)-Glycerate + NADP+ in the cytosol. Hydroxypyruvate reductase (NADPH) (EC 1.1.1.79, 1.1.1.81), encoded by CMKDEE_00941 or CMKDEE_02616 or CMKDEE_03310 or CMKDEE_03935 or CMKDEE_04724.
- 2-Inosose + H+ + NADPH => Myo-Inositol + NADP+ in the cytosol. Ketoinositol reductase, encoded by CMKDEE_03982.
- Myo-Inositol + O2 <=> D-Glucuronate + H2O + H+ in the cytosol. Myo-Inositol:oxygen oxidoreductase (EC 1.13.99.1), no gene assigned.
- D-Glucuronate <=> D-Fructuronate in the cytosol. Glucuronate isomerase (D-glucuronate) (EC 5.3.1.12), encoded by CMKDEE_01306.
- D-Mannonate + NAD+ <=> D-Fructuronate + H+ + NADH in the cytosol. Mannonate oxidoreductase (EC 1.1.1.57), encoded by CMKDEE_01301.
- D-Malate + NAD+ => CO2 + NADH + Pyruvate in the cytosol. Malate decarboxylating oxidoreductase (decarboxylating) (EC 1.1.1.83), encoded by CMKDEE_02638.
- D-Mannonate => 2-Dehydro-3-deoxy-D-gluconate + H2O in the cytosol. D-mannonate hydrolyase (EC 4.2.1.8), no gene assigned.
- 2-Phosphoglycolate + H2O => Glycolate + Phosphate in the cytosol. Phosphoglycolate phosphatase (EC 3.1.3.18), encoded by CMKDEE_00718 or CMKDEE_02252 or CMKDEE_03350.
- Glycolate + Ubiquinone-8 => Glyoxylate + Ubiquinol-8 in the cytosol. Glycolate oxidase, encoded by CMKDEE_03269 and CMKDEE_03270 and CMKDEE_03271.
- L-Glutamate + Glyoxylate => 2-Oxoglutarate + Glycine in the cytosol. Glycine transaminase (EC 2.6.1.4, 2.6.1.44), encoded by CMKDEE_01070.
- 2-Oxoglutarate + O2 + Taurine => Aminoacetaldehyde + CO2 + H+ + Sulfite + Succinate in the cytosol. Taurine dioxygenase (EC 1.14.11.17), encoded by CMKDEE_01787 or CMKDEE_03737 or CMKDEE_03746 or CMKDEE_03917.
- Glycolate + Menaquinone 8 => Glyoxylate + Menaquinol 8 in the cytosol. Glycolate oxidase, encoded by CMKDEE_03365 or (CMKDEE_03269 and CMKDEE_03270 and CMKDEE_03271).
- 2-Demethylmenaquinone 8 + Glycolate => 2-Demethylmenaquinol 8 + Glyoxylate in the cytosol. Glycolate oxidase, encoded by CMKDEE_03269 and CMKDEE_03270 and CMKDEE_03271.
- D-Mannose 1-phosphate <=> D-Mannose 6-phosphate in the cytosol. Phosphomannomutase (EC 5.4.2.8), encoded by CMKDEE_03473.
- H2O + D-Mannose 6-phosphate => D-Mannose + Phosphate in the cytosol. Mannose 6-phosphate phosphatase, encoded by CMKDEE_03534.
- H2O + Sucrose => D-Fructose + D-Glucose in the cytosol. Sucrose hydrolyzing enzyme (EC 2.4.1.10, 2.4.1.4, 2.4.1.9, 3.2.1.10, 3.2.1.20, 3.2.1.26, 3.2.1.48), no gene assigned.
- UDPglucose <=> UDPgalactose in the cytosol. UDPglucose 4-epimerase (EC 5.1.3.2), encoded by CMKDEE_01472 or CMKDEE_03469 or CMKDEE_03477 or CMKDEE_04619 or CMKDEE_04704.
- H2O + Uridine => D-Ribose + Uracil in the cytosol. Uridine hydrolase (EC 3.2.2.3), encoded by CMKDEE_04493.
- FAD + Pentanoyl-CoA <=> FADH2 + Pent-2-enoyl-CoA in the cytosol. Acyl-CoA dehydrogenase (pentanoyl-CoA), encoded by CMKDEE_01564 or CMKDEE_03182 or CMKDEE_03432.
- ATP + D-Xylulose => ADP + H+ + D-Xylulose 5-phosphate in the cytosol. Xylulokinase (EC 2.7.1.17), encoded by CMKDEE_03218 or CMKDEE_03531.
- Gamma-glutamyl-gamma-butyraldehyde + H2O + NADP+ <=> Gamma-glutamyl-gamma aminobutyric acid + 2 H+ + NADPH in the cytosol. Gamma-glutamyl-gamma aminobutyric acid dehydrogenase (EC 1.2.1.-), encoded by CMKDEE_02003.
- Gamma-glutamyl-gamma aminobutyric acid + H2O => 4-Aminobutanoate + L-Glutamate in the cytosol. Gamma-glutamyl-gamma-aminobutyric acid hydrolase (EC 3.5.1.94), encoded by CMKDEE_02023 or CMKDEE_04631.
- ATP + L-Glutamate + Putrescine => ADP + Gamma-glutamyl-putrescine + H+ + Phosphate in the cytosol. Gamma glutamyl putrescine synthase (EC 6.3.1.11), no gene assigned.
- Gamma-glutamyl-putrescine + H2O + O2 => Gamma-glutamyl-gamma-butyraldehyde + Hydrogen peroxide + Ammonium in the cytosol. Gamma glutamyl putrescine oxidase, encoded by CMKDEE_00814.

Genes: CMKDEE_03840, CMKDEE_02616, CMKDEE_03310, CMKDEE_03217, CMKDEE_00750, CMKDEE_03414, CMKDEE_01133, CMKDEE_02551, CMKDEE_04493, CMKDEE_01736, CMKDEE_01582, CMKDEE_01575, CMKDEE_01849, CMKDEE_01974, CMKDEE_02494, CMKDEE_04364, CMKDEE_00686, CMKDEE_01573, CMKDEE_02003, CMKDEE_02575, CMKDEE_00820, CMKDEE_01534, CMKDEE_04039, CMKDEE_01061, CMKDEE_03163, CMKDEE_00385, CMKDEE_01771, CMKDEE_03893, CMKDEE_03333, CMKDEE_01813, CMKDEE_04463, CMKDEE_00383, CMKDEE_00570, CMKDEE_01119, CMKDEE_01507, CMKDEE_01522, CMKDEE_01581, CMKDEE_01828, CMKDEE_01851, CMKDEE_02684, CMKDEE_03127, CMKDEE_03675, CMKDEE_03723, CMKDEE_03945, CMKDEE_04021, CMKDEE_04216, CMKDEE_00463, CMKDEE_03311, CMKDEE_02617, CMKDEE_03231, CMKDEE_03312, CMKDEE_02581, CMKDEE_04307, CMKDEE_03656, CMKDEE_00616, CMKDEE_04545, CMKDEE_04794, CMKDEE_00743, CMKDEE_01387, CMKDEE_04376, CMKDEE_02497, CMKDEE_03455, CMKDEE_00461, CMKDEE_03534, CMKDEE_02023, CMKDEE_04631, CMKDEE_00814, CMKDEE_01525, CMKDEE_04069, CMKDEE_03269, CMKDEE_03270, CMKDEE_03271, CMKDEE_03365, CMKDEE_04411, CMKDEE_01070, CMKDEE_04372, CMKDEE_01306, CMKDEE_02577, CMKDEE_01411, CMKDEE_03539, CMKDEE_00939, CMKDEE_02607, CMKDEE_01626, CMKDEE_03935, CMKDEE_04724, CMKDEE_00941, CMKDEE_03216, CMKDEE_03982, CMKDEE_02638, CMKDEE_00737, CMKDEE_01301, CMKDEE_03928, CMKDEE_00185, CMKDEE_01128, CMKDEE_01498, CMKDEE_03430, CMKDEE_01129, CMKDEE_01130, CMKDEE_02336, CMKDEE_01812, CMKDEE_01814, CMKDEE_01809, CMKDEE_00611, CMKDEE_02566, CMKDEE_02576, CMKDEE_02580, CMKDEE_04465, CMKDEE_02570, CMKDEE_02571, CMKDEE_02572, CMKDEE_02573, CMKDEE_02574, CMKDEE_02026, CMKDEE_02579, CMKDEE_03437, CMKDEE_02578, CMKDEE_00718, CMKDEE_02252, CMKDEE_03350, CMKDEE_01648, CMKDEE_03473, CMKDEE_04417, CMKDEE_00587, CMKDEE_02791, CMKDEE_02829, CMKDEE_00628, CMKDEE_01787, CMKDEE_03737, CMKDEE_03746, CMKDEE_03917, CMKDEE_04419, CMKDEE_00940, CMKDEE_02983, CMKDEE_03776, CMKDEE_04792, CMKDEE_01472, CMKDEE_03469, CMKDEE_03477, CMKDEE_04619, CMKDEE_04704, CMKDEE_01564, CMKDEE_03182, CMKDEE_03432, CMKDEE_03218, CMKDEE_03531